Pathway: Naphthalene degradation - Leptolyngbya sp. 7M
KEGG pathway lept00626
Organism: Leptolyngbya sp. 7M (Prokaryotes > Bacteria > Cyanobacteriota > Leptolyngbya)
Projected from a reference pathway through KEGG orthologs, so not all of it need apply to this organism.
Only part of this genome's gene assignments is listed here.
Class: Metabolism > Xenobiotics biodegradation and metabolism

## Reactions
- 1-Hydroxymethylnaphthalene => 1-Naphthaldehyde. 1-Hydroxymethylnaphthalene + NAD+ <=> 1-Naphthaldehyde + NADH + H+ (R06917, EC 1.1.1.1). Catalysed by acetaldehyde dehydrogenase / alcohol dehydrogenase: adhE (JVX88_16990); alcohol dehydrogenase, propanol-preferring: JVX88_33410.
- (2-Naphthyl)methanol => 2-Naphthaldehyde. (2-Naphthyl)methanol + NAD+ <=> 2-Naphthaldehyde + NADH + H+ (R06927, EC 1.1.1.1). Catalysed by acetaldehyde dehydrogenase / alcohol dehydrogenase: adhE; alcohol dehydrogenase, propanol-preferring: JVX88_33410.
